Salinibacter_ruber_DSM_13855_SEED_model (yw595/SEED): Purine conversions
Organism: Salinibacter ruber DSM 13855
20 reactions and 17 genes.

- H2O + dGTP <-> H+ + Deoxyguanosine + Triphosphate in the cytosol. dGTP triphosphohydrolase (EC 3.1.5.1), encoded by peg.1613.
- ATP + Deoxyguanosine <-> ADP + dGMP in the cytosol. ATP:deoxyguanosine 5'-phosphotransferase (EC 2.7.1.113), encoded by (peg.1183) or (peg.891).
- H2O + H+ + Deoxyadenosine -> NH3 + Deoxyinosine in the cytosol. Deoxyadenosine aminohydrolase (EC 3.5.4.4), encoded by peg.623.
- Phosphate + H+ + Deoxyinosine <-> HYXN + deoxyribose-1-phosphate in the cytosol. Deoxyinosine:orthophosphate ribosyltransferase (EC 2.4.2.4), encoded by (peg.2017) or (peg.641).
- Phosphate + H+ + Inosine <-> HYXN + Ribose 1-phosphate in the cytosol. inosine:orthophosphate ribosyltransferase (EC 2.4.2.15), encoded by (peg.2017) or (peg.641).
- PRPP + HYXN -> PPi + IMP in the cytosol. IMP:pyrophosphate phosphoribosyltransferase (EC 2.4.2.8), encoded by peg.1617.
- GTP + L-Aspartate + IMP -> Phosphate + GDP + 2 H+ + Adenylosuccinate in the cytosol. IMP:L-aspartate ligase (GDP-forming) (EC 6.3.4.4), encoded by peg.1727.
- Adenylosuccinate <-> AMP + Fumarate in the cytosol. N6-(1,2-Dicarboxyethyl)AMP AMP-lyase (EC 4.3.2.2), encoded by peg.351.
- H2O + NAD + IMP <-> NADH + H+ + XMP in the cytosol. IMP:NAD+ oxidoreductase (EC 1.1.1.205), encoded by (peg.1412) or (peg.2308) or (peg.2367).
- H2O + ATP + L-Glutamine + XMP -> PPi + AMP + L-Glutamate + H+ + GMP in the cytosol. Xanthosine-5'-phosphate:L-glutamine amido-ligase (AMP-forming) (EC 6.3.5.2), encoded by (peg.1961) or (peg.910).
- Phosphate + H+ + Adenosine <-> Adenine + Ribose 1-phosphate in the cytosol. Adenosine:orthophosphate ribosyltransferase (EC 2.4.2.1), encoded by (peg.2017) or (peg.641).
- H2O + H+ + Adenine -> NH3 + HYXN in the cytosol. Adenine aminohydrolase (EC 3.5.4.2), encoded by peg.2247.
- Phosphate + H+ + Xanthosine <-> XAN + Ribose 1-phosphate in the cytosol. Xanthosine:orthophosphate ribosyltransferase (EC 2.4.2.-, 2.4.2.1), encoded by (peg.2017) or (peg.641).
- Phosphate + H+ + Guanosine <-> Guanine + Ribose 1-phosphate in the cytosol. guanosine:orthophosphate ribosyltransferase (EC 2.4.2.15), encoded by (peg.2017) or (peg.641).
- PRPP + Guanine -> PPi + GMP in the cytosol. GMP:pyrophosphate phosphoribosyltransferase (EC 2.4.2.7), encoded by peg.1617.
- H2O + H+ + Adenosine -> NH3 + Inosine in the cytosol. Adenosine aminohydrolase (EC 3.5.4.4), encoded by peg.623.
- ATP + AMP <-> 2 ADP in the cytosol. ATP:AMP phosphotransferase (EC 2.7.4.3), encoded by peg.1772.
- ATP + GDP <-> ADP + GTP in the cytosol. ATP:nucleoside-diphosphate phosphatransferase (EC 2.7.4.6), encoded by peg.1007.
- ATP + Deoxyadenosine <-> ADP + dAMP in the cytosol. ATP:deoxyadenosine 5'-phosphotransferase (EC 2.7.1.76), encoded by (peg.1183) or (peg.891).
- ATP + dAMP <-> ADP + dADP in the cytosol. ATP:AMP phosphotransferase (EC 2.7.4.3), encoded by peg.1772.